ZS_bin_12_pep (JianfengLiu1/Biohydrogen_GEMs_iMeta): Inorganic Ion Transport and Metabolism
Organism: an organism or community that the file does not name
22 reactions and 9 genes.
The model file names no subsystems; reactions are grouped by the subsystem or pathway that their identifiers have in BiGG, VMH, KEGG or MetaCyc, so a group may be only a fragment of its pathway.

reaction | equation | compartment | EC | gene rule | PMID
Cobalt (Co+2) ABC transporter (periplasm) | ATP [cytosol] + Co2+ [cytosol] + H2O [cytosol] => ADP [cytosol] + Co2+ [periplasm] + H+ [cytosol] + Phosphate [cytosol] | several | - | ZS_bin_12_GM000603 | -
Iron (II) transport via ABC system (periplasm) | ATP [cytosol] + Fe2+ [periplasm] + H2O [cytosol] => ADP [cytosol] + Fe2+ [cytosol] + H+ [cytosol] + Phosphate [cytosol] | several | - | ZS_bin_12_GM001361 | -
Iron (II) transport in via proton symport (periplasm) | Fe2+ [periplasm] + H+ [periplasm] => Fe2+ [cytosol] + H+ [cytosol] | several | - | ZS_bin_12_GM001019 | -
Hydrogen sulfide oxidation | Hydrogen sulfide + 2 O2 => 2 H+ + Sulfate | cytosol | - | none (spontaneous) | -
Potassium transport out via proton antiport (periplasm) | H+ [periplasm] + Potassium [cytosol] => H+ [cytosol] + Potassium [periplasm] | several | - | - | -
Magnesium (Mg+2) ABC transporter (ubtake, periplasm) | ATP [cytosol] + H2O [cytosol] + Magnesium [periplasm] => ADP [cytosol] + H+ [cytosol] + Magnesium [cytosol] + Phosphate [cytosol] | several | 3.6.3.2 | ZS_bin_12_GM001209 | -
Nitrious oxide transport (diffusion) | Nitrous oxide [periplasm] <=> Nitrous oxide [cytosol] | several | - | none (spontaneous) | -
Sodium transport out via proton antiport (cytoplasm to periplasm) | H+ [periplasm] + Sodium [cytosol] => H+ [cytosol] + Sodium [periplasm] | several | - | ZS_bin_12_GM000234 | -
Ammonia reversible transport (periplasm) | Ammonium [periplasm] <=> Ammonium [cytosol] | several | - | none (spontaneous) | -
Nickel transport via ABC system (uptake, periplasm) | ATP [cytosol] + H2O [cytosol] + Nickel [periplasm] => ADP [cytosol] + H+ [cytosol] + Nickel [cytosol] + Phosphate [cytosol] | several | 3.6.3.24 | ZS_bin_12_GM000633 | -
NO transport (diffusion) | Nitric oxide [periplasm] <=> Nitric oxide [cytosol] | several | - | none (spontaneous) | -
O2 transport via diffusion (periplasm) | O2 [periplasm] <=> O2 [cytosol] | several | - | none (spontaneous) | -
Phosphate reversible transport via symport (periplasm) | H+ [periplasm] + Phosphate [periplasm] => H+ [cytosol] + Phosphate [cytosol] | several | - | ZS_bin_12_GM002093 | -
Selenatenate transport via ABC system (periplasm) | ATP [cytosol] + H2O [cytosol] + Selenate [periplasm] => ADP [cytosol] + H+ [cytosol] + Phosphate [cytosol] + Selenate [cytosol] | several | - | ZS_bin_12_GM001361 | -
Selenate transport via proton symport (periplasm) | 2 H+ [periplasm] + Selenate [periplasm] => 2 H+ [cytosol] + Selenate [cytosol] | several | - | ZS_bin_12_GM001361 | -
Cadmium (Cd+2) ABC transporter (periplasm) | ATP [cytosol] + Cadmium [cytosol] + H2O [cytosol] => ADP [cytosol] + Cadmium [periplasm] + H+ [cytosol] + Phosphate [cytosol] | several | 3.6.3.3, 3.6.3.46 | ZS_bin_12_GM000603 | -
Cadmium (+2) transport in via permease (no H+) | Cadmium [periplasm] => Cadmium [cytosol] | several | - | - | -
Manganese (Mn+2) transport out via proton antiport (periplasm) | H+ [periplasm] + Manganese [cytosol] => H+ [cytosol] + Manganese [periplasm] | several | - | - | -
Manganese Mn2 transport via ABC system periplasm | ATP [cytosol] + H2O [cytosol] + Manganese [periplasm] => ADP [cytosol] + H+ [cytosol] + Manganese [cytosol] + Phosphate [cytosol] | several | 3.6.3.35 | ZS_bin_12_GM000650 or ZS_bin_12_GM001361 or (ZS_bin_12_GM000649 and ZS_bin_12_GM000650) | -
Zinc (Zn+2) ABC transporter, efflux (periplasm) | ATP [cytosol] + H2O [cytosol] + Zinc [cytosol] => ADP [cytosol] + H+ [cytosol] + Phosphate [cytosol] + Zinc [periplasm] | several | 3.6.3.5 | ZS_bin_12_GM000603 | -
Zinc (Zn+2) transport via ABC system (periplasm) | ATP [cytosol] + H2O [cytosol] + Zinc [periplasm] => ADP [cytosol] + H+ [cytosol] + Phosphate [cytosol] + Zinc [cytosol] | several | 3.6.3.5 | ZS_bin_12_GM000649 and ZS_bin_12_GM000650 | -
Boundary reactions, extracellular space, both ways: Selenite.